UDP-N-acetylmuramoyl-pentapeptide biosynthesis I (meso-diaminopimelate containing) in an organism or community that the file does not name
Subsystem of miBC2022_Anaerotardibacter_muris_CLA_AA_M13-draft (thh32/MiMiC2), a genome-scale metabolic model of an organism or community that the file does not name. It holds 10 reactions and 7 genes.

- L-Glutamate ⇌ D-Glutamate in the cytosol. glutamate racemase (EC 5.1.1.3), encoded by NODE_3_length_236490_cov_50.923722_71037_71876.
- ATP + D-Glutamate + UDP-N-acetylmuramoyl-L-alanine → H+ + ADP + Phosphate + UDP-N-acetylmuramoyl-L-alanyl-D-glutamate in the cytosol. UDP-N-acetylmuramoyl-L-alanine:D-glutamate ligase(ADP-forming) (EC 6.3.2.9), encoded by NODE_6_length_118137_cov_52.787489_26303_27691.
- ATP + meso-2,6-Diaminopimelate + UDP-N-acetylmuramoyl-L-alanyl-D-glutamate → H+ + ADP + Phosphate + UDP-N-acetylmuramoyl-L-alanyl-D-gamma-glutamyl-meso-2-6-diaminopimelate in the cytosol. UDP-N-acetylmuramoyl-L-alanyl-D-glutamate:(L)-meso-2,6-diaminoheptanedioate gamma-ligase (ADP-forming) (EC 6.3.2.13), encoded by NODE_6_length_118137_cov_52.787489_22135_23604.
- ATP + Ala-Ala + UDP-N-acetylmuramoyl-L-alanyl-D-gamma-glutamyl-meso-2-6-diaminopimelate → H+ + ADP + Phosphate + UDP-N-acetylmuramoyl-L-alanyl-D-glutamyl-6-carboxy-L-lysyl-D-alanyl- D-alanine in the cytosol. UDP-N-acetylmuramoyl-L-alanyl-D-glutamyl-meso-2,6-diaminoheptanedioate:D-alanyl-D-alanine ligase(ADP-forming) (EC 6.3.2.10), no gene assigned.
- UDP-N-acetylglucosamine + Phosphoenolpyruvate → Phosphate + UDP-N-acetylglucosamine enolpyruvate in the cytosol. Phosphoenolpyruvate:UDP-N-acetyl-D-glucosamine 1-carboxyvinyl-transferase (EC 2.5.1.7), encoded by NODE_2_length_297936_cov_54.711142_9747_8455.
- H+ + NADH + UDP-N-acetylglucosamine enolpyruvate → NAD + UDP-MurNAc in the cytosol. UDP-N-acetylmuramate:NADP+ oxidoreductase (EC 1.3.1.98, 1.1.1.158), encoded by NODE_6_length_118137_cov_52.787489_31589_32473.
- ATP + L-Alanine + UDP-MurNAc → H+ + ADP + Phosphate + UDP-N-acetylmuramoyl-L-alanine in the cytosol. UDP-N-acetylmuramate:L-alanine ligase (ADP-forming) (EC 6.3.2.8), encoded by NODE_6_length_118137_cov_52.787489_30159_31535.
- H+ + NADPH + UDP-N-acetylglucosamine enolpyruvate → NADP + UDP-MurNAc in the cytosol. UDP-N-acetylmuramate:NADP+ oxidoreductase (EC 1.3.1.98, 1.1.1.158), encoded by NODE_6_length_118137_cov_52.787489_31589_32473.
- ATP + 2 D-Alanine → H+ + ADP + Phosphate + Ala-Ala in the cytosol. D-AlanineD-Alanine ligase (ADP-forming) (EC 6.3.2.4), encoded by NODE_5_length_169996_cov_67.907809_131920_131006.
- ATP + Ala-Ala + UDP-N-acetylmuramoyl-L-alanyl-D-glutamyl-L-lysine → H+ + ADP + Phosphate + UDP-N-acetylmuramoyl-L-alanyl-D-glutamyl-L-lysyl-D-alanyl-D-alanine in the cytosol. UDP-N-acetylmuramoyl-L-alanyl-D-glutamyl-L-lysine:alanyl-D-alanine ligase (ADP-forming) (EC 6.3.2.10), no gene assigned.

Genes: NODE_3_length_236490_cov_50.923722_71037_71876, NODE_2_length_297936_cov_54.711142_9747_8455, NODE_5_length_169996_cov_67.907809_131920_131006, NODE_6_length_118137_cov_52.787489_26303_27691, NODE_6_length_118137_cov_52.787489_22135_23604, NODE_6_length_118137_cov_52.787489_31589_32473, NODE_6_length_118137_cov_52.787489_30159_31535